Sulfur metabolism in Escherichia coli P0304777 10
Subsystem of AGORA2 Escherichia coli P0304777 10, a genome-scale metabolic model of Escherichia coli P0304777 10, version 2.01. It holds 8 reactions and 10 genes.

1. Adenosine phosphosulfate reductase (Menaquinol) (APSRmq), EC 1.8.4.8
   Menaquinol 8 + Phosphoadenosine phosphosulfate → 2 H+ + Menaquinone 8 + adenosine 3,5-bismonophosphate(4-) + Sulfite  (cytosol)
   Genes: 1116171.3.3353_12.peg

2. sulfite reductase (NADPH2) (SULRi), EC 1.8.1.2
   5 H+ + 3 NADPH + Sulfite → 3 H2O + Hydrogen sulfide + 3 NADP+  (cytosol)
   Genes: 1116171.3.3354_14.peg or 1116171.3.3355_15.peg

3. Thiosulfate Sulfurtransferase (THSFST), EC 2.8.1.1
   hydrogen cyanide + thiosulfate(2-) ⇌ H+ + Sulfite + thiocyanate  (cytosol)
   Genes: ECP030477710_RS20505

4. Sulfate adenyltransferase (SADT2), EC 2.7.7.4
   ATP + GTP + H2O + sulfate → 5-adenylyl sulfate(2-) + GDP + phosphate + Diphosphate  (cytosol)
   Genes: ECP030477710_RS16905 and ECP030477710_RS16910

5. Taurine dioxygenase (TAUDO), EC 1.14.11.17
   2-Oxoglutarate + O2 + Taurine → Aminoacetaldehyde + CO2 + H+ + Sulfite + Succinate  (cytosol)
   Genes: ECP030477710_RS03880

6. FMN-dependent monooxygenase taurine (TFMO2)
   Reduced FMN + O2 + Taurine → Aminoacetaldehyde + FMN + H2O + H+ + Sulfite  (cytosol)
   Genes: ECP030477710_RS06990

7. AMP,sulfite:thioredoxin-disulfide oxidoreductase(adenosine-5-phosphosulfate-forming) (PAAMOR), EC 1.8.4.10
   H2O + Phosphoadenosine phosphosulfate + Reduced thioredoxin → AMP + 2 H+ + phosphate + Sulfite + Oxidized thioredoxin  (cytosol)
   Genes: ECP030477710_RS16965 and unknown gene

8. Thioredoxin reductase (EC 1.8.1.9) (TRDRr)
   H+ + NADPH + Oxidized thioredoxin ⇌ NADP+ + Reduced thioredoxin  (cytosol)
   Genes: ECP030477710_RS06750